iAT_PLT_636 (SBRG/bigg_models_data): Inositol Phosphate Metabolism
Organism: an organism or community that the file does not name
5 reactions and 6 genes.

1. Myo-inositol 1-phosphatase (MI1PP), EC 3.1.3.25
   1D-myo-Inositol 1-phosphate cytosol + H2O cytosol -> Phosphate cytosol + myo-Inositol cytosol  (cytosol)
   Genes: 3612

2. Myo-Inositol:oxygen oxidoreductase (INOSTO), EC 1.13.99.1
   O2 cytosol + myo-Inositol cytosol -> H+ cytosol + D-Glucuronate cytosol + H2O cytosol  (cytosol)
   Genes: 55586

3. D-myo-Inositol-1,4,5-trisphosphate 5-phosphohydrolase (MI145PP)
   1D-myo-Inositol 1,4,5-trisphosphate cytosol + H2O cytosol -> 1D-myo-Inositol 1,4-bisphosphate cytosol + Phosphate cytosol  (cytosol)
   Genes: 3632 or 3633 or 3635

4. D-myo-Inositol-1,4-bisphosphate 1-phosphohydrolase (MI14PP), EC 3.1.3.57
   1D-myo-Inositol 1,4-bisphosphate cytosol + H2O cytosol -> Phosphate cytosol + 1D-myo-Inositol 4-phosphate cytosol  (cytosol)
   Genes: 3628

5. 1D-myo-Inositol 4-phosphate phosphohydrolase (MI4PP), EC 3.1.3.25
   1D-myo-Inositol 4-phosphate cytosol + H2O cytosol -> myo-Inositol cytosol + Phosphate cytosol  (cytosol)
   Genes: 3612